One subsystem of akk_GCF_026072915.1 (Zhangjyfree/fast-mic-manuscript), a genome-scale metabolic model of an organism or community that the file does not name: 6 reactions and 6 genes.

1. Phosphoenolpyruvate:UDP-N-acetyl-D-glucosamine 1-carboxyvinyl-transferase, EC 2.5.1.7
   Phosphoenolpyruvate + UDP-N-acetylglucosamine => Phosphate + UDP-N-acetylglucosamine enolpyruvate  (cytosol)
   Genes: NZ_AP025943_1_2293

2. D-AlanineD-Alanine ligase (ADP-forming), EC 6.3.2.4
   ATP + 2 D-Alanine => Phosphate + H+ + ADP + Ala-Ala  (cytosol)
   Genes: NZ_AP025943_1_779

3. UDP-N-acetylmuramoyl-L-alanyl-D-glutamyl-L-lysine:alanyl-D-alanine ligase (ADP-forming), EC 6.3.2.10
   ATP + Ala-Ala + UDP-N-acetylmuramoyl-L-alanyl-D-glutamyl-L-lysine => Phosphate + H+ + ADP + UDP-N-acetylmuramoyl-L-alanyl-D-glutamyl-L-lysyl-D-alanyl-D-alanine  (cytosol)
   Genes: NZ_AP025943_1_772

4. UDP-N-acetylmuramoyl-L-alanyl-D-glutamyl-meso-2,6-diaminoheptanedioate:D-alanyl-D-alanine ligase(ADP-forming), EC 6.3.2.10
   ATP + Ala-Ala + UDP-N-acetylmuramoyl-L-alanyl-D-gamma-glutamyl-meso-2-6-diaminopimelate => Phosphate + H+ + ADP + UDP-N-acetylmuramoyl-L-alanyl-D-glutamyl-6-carboxy-L-lysyl-D-alanyl- D-alanine  (cytosol)
   Genes: NZ_AP025943_1_772

5. UDP-N-acetylmuramoyl-L-alanyl-D-glutamate:(L)-meso-2,6-diaminoheptanedioate gamma-ligase (ADP-forming), EC 6.3.2.13
   ATP + meso-2,6-Diaminopimelate + UDP-N-acetylmuramoyl-L-alanyl-D-glutamate => Phosphate + H+ + ADP + UDP-N-acetylmuramoyl-L-alanyl-D-gamma-glutamyl-meso-2-6-diaminopimelate  (cytosol)
   Genes: NZ_AP025943_1_771

6. UDP-N-acetylmuramate:L-alanine ligase (ADP-forming), EC 6.3.2.8
   ATP + L-Alanine + UDP-MurNAc => Phosphate + H+ + ADP + UDP-N-acetylmuramoyl-L-alanine  (cytosol)
   Genes: NZ_AP025943_1_778 or NZ_AP025943_1_805

Genes: NZ_AP025943_1_2293, NZ_AP025943_1_779, NZ_AP025943_1_771, NZ_AP025943_1_778, NZ_AP025943_1_805, NZ_AP025943_1_772

Subsystem: UDP-N-acetylmuramoyl-pentapeptide biosynthesis III (meso-diaminopimelate containing)